One subsystem of 1624.699 (emmamglass/ProbioticsAndWomensHealth), a genome-scale metabolic model of Ligilactobacillus salivarius: 14 reactions and 14 genes.
The model file names no subsystems; reactions are grouped by the subsystem or pathway that their identifiers have in BiGG, VMH, KEGG or MetaCyc, so a group may be only a fragment of its pathway.
Gene identifiers with a prefix, such as crs:FQB35_03005, appear to be sequence matches in KEGG and can belong to other species.

reaction | equation | compartment | EC | gene rule | PMID
R08774 | S-Adenosyl-L-methionine + 2-Polyprenyl-6-methoxy-1,4-benzoquinone <-> 2-Polyprenyl-3-methyl-6-methoxy-1,4-benzoquinone + S-Adenosyl-homocysteine + H+ | cytosol | 2.1.1.201 | crs:FQB35_03005 or mhz:Metho_0075 | -
S-Adenosyl-L-Methione:Demethylmenaquinone Methyltransferase | 2dmmq7 + S-Adenosyl-L-methionine <-> mql7 + S-Adenosyl-homocysteine + H+ | cytosol | 2.1.1.163 | crs:FQB35_03005 or mhz:Metho_0075 | -
S-adenosyl-L-methione:demethylmenaquinol methyltransferase | Demethylmenaquinol + S-Adenosyl-L-methionine <-> Menaquinol + S-Adenosyl-homocysteine + H+ | cytosol | 2.1.1.163 | crs:FQB35_03005 or mhz:Metho_0075 | -
Nadh:Menaquinone Oxidoreductase | NADH + H+ + mql7 <-> NAD + Menaquinol | cytosol | 1.6.5.2 | bsto:C0V70_12380 or lhr:R0052_06525 or bbd:Belba_2753 or lsl:LSL_0973 | -
rxn03397_c | 2-Octaprenyl-6-methoxy-1,4-benzoquinone + S-Adenosyl-L-methionine -> 2-Octaprenyl-3-methyl-6-methoxy-1,4-benzoquinone + S-Adenosyl-homocysteine + H+ | cytosol | 2.1.1.201 | crs:FQB35_03005 or mhz:Metho_0075 | -
Tyrosine Transaminase | L-Tyrosine + 2-Oxoglutarate <-> L-Glutamate + p-hydroxyphenylpyruvate | cytosol | 2.6.1.1, 2.6.1.5, 2.6.1.57 | thq:T2812B_07765 or mdv:C5Q96_00430 | -
4-Hydroxyphenylpyruvate-Dioxygenase-Rxn.E | p-hydroxyphenylpyruvate + O2 -> Homogentisate + CO2 | cytosol | 1.13.11.27 | mars:A8C75_03795 | -
O-Succinylbenzoate:CoA ligase (AMP-forming) | Succinylbenzoate + ATP + CoA -> Succinylbenzoyl-CoA + PPi + AMP + H+ | cytosol | 6.2.1.26 | lsl:LSL_0175 | -
Naphthoate Synthase | H+ + Succinylbenzoyl-CoA <-> H2O + 1,4-Dihydroxy-2-naphthoyl-CoA | cytosol | 4.1.3.36 | lsl:LSL_0174 | -
1,4-dihydroxy-2-naphthoyl-CoA hydrolase | 1,4-Dihydroxy-2-naphthoyl-CoA + H2O -> 1-4-Dihydroxy-2-naphthoate + CoA + H+ | cytosol | 3.1.2.28 | lsl:LSL_0173 | -
rxn04673 | Phytyl diphosphate + 1-4-Dihydroxy-2-naphthoate -> Demethylphylloquinone + CO2 + PPi + 2 H+ | cytosol | 2.5.1.- | lsl:LSL_1027 | -
rxn04674 | Demethylphylloquinone + S-Adenosyl-L-methionine -> Vitamin K1 + S-Adenosyl-homocysteine + H+ | cytosol | 2.1.1.163 | crs:FQB35_03005 or mhz:Metho_0075 | -
RXN-2562 | delta-Tocopherol + S-Adenosyl-L-methionine -> beta-Tocopherol + S-Adenosyl-homocysteine + H+ | cytosol | 2.1.1.95 | ery:CP97_05405 | -
S-adenosyl-L-methionine:gamma-tocopherol 5-O-methyltransferase | gamma-Tocopherol + S-Adenosyl-L-methionine -> Vitamin E + S-Adenosyl-homocysteine + H+ | cytosol | 2.1.1.95 | ery:CP97_05405 | -

Genes: crs:FQB35_03005, mhz:Metho_0075, bsto:C0V70_12380, lhr:R0052_06525, bbd:Belba_2753, lsl:LSL_0973, mars:A8C75_03795, thq:T2812B_07765, mdv:C5Q96_00430, lsl:LSL_0173, lsl:LSL_0175, ery:CP97_05405, lsl:LSL_0174, lsl:LSL_1027

Subsystem: Ubiquinone and other terpenoid-quinone biosynthesis